Cardiolipin Biosynthesis CL(i-12:0/i-15:0/i-19:0/a-13:0) (SMP0052266, PW053174)

Organism: Homo sapiens
Category: Disease

Summary
Cardiolipin (CL) is an important component of the inner mitochondrial membrane where it constitutes about 20% of the total lipid composition. It is essential for the optimal function of numerous enzymes that are involved in mitochondrial energy metabolism. (Wikipedia) Cardiolipin biosynthesis occurs mainly in the mitochondria, but there also exists an alternative synthesis route for CDP-diacylglycerol that takes place in the endoplasmic reticulum. This second route may supplement this pathway. All membrane-localized enzymes are coloured dark green in the image. First, dihydroxyacetone phosphate (or glycerone phosphate) from glycolysis is used by the cytosolic enzyme glycerol-3-phosphate dehydrogenase [NAD(+)] to synthesize sn-glycerol 3-phosphate. Second, the mitochondrial outer membrane enzyme glycerol-3-phosphate acyltransferase esterifies an acyl-group to the sn-1 position of sn-glycerol 3-phosphate to form 1-acyl-sn-glycerol 3-phosphate (lysophosphatidic acid or LPA). Third, the enzyme 1-acyl-sn-glycerol-3-phosphate acyltransferase converts LPA into phosphatidic acid (PA or 1,2-diacyl-sn-glycerol 3-phosphate) by esterifying an acyl-group to the sn-2 position of the glycerol backbone. PA is then transferred to the inner mitochondrial membrane to continue cardiolipin synthesis. Fourth, magnesium-dependent phosphatidate cytidylyltransferase catalyzes the conversion of PA into CDP-diacylglycerol. Fifth, CDP-diacylglycerol--glycerol-3-phosphate 3-phosphatidyltransferase synthesizes phosphatidylglycerophosphate (PGP). Sixth, phosphatidylglycerophosphatase and protein-tyrosine phosphatase dephosphorylates PGP to form phosphatidylglycerol (PG). Last, cardiolipin synthase catalyzes the synthesis of cardiolipin by transferring a phosphatidyl group from a second CDP-diacylglycerol to PG. It requires a divalent metal cation cofactor. Newly synthesized cardiolipins undergo remodeling, a process carried out by the enzyme tafazzin. A mutated tafazzin gene disrupts this post-synthetic remodeling and causes Barth syndrome (BTHS), an X-linked human disease (PMID: 16973164). BTHS patients seem to lack acyl specificity and consequently, many potential cardiolipin species can exist (PMID: 16226238).

Reactions
1. NADH + Dihydroxyacetone phosphate + Hydrogen Ion => NAD + Glycerol 3-phosphate; enzyme: Glycerol-3-phosphate dehydrogenase [NAD(+)], cytoplasmic (GPD1)
2. Isododecanoyl-CoA + Glycerol 3-phosphate => Coenzyme A + LPA(i-12:0/0:0); enzyme: Glycerol-3-phosphate acyltransferase 1, mitochondrial (GPAM)
3. LPA(i-12:0/0:0) + Isopentadecanoyl-CoA => Coenzyme A + PA(i-12:0/i-15:0); enzyme: 1-acyl-sn-glycerol-3-phosphate acyltransferase epsilon (AGPAT5)
4. Cytidine triphosphate + PA(i-12:0/i-15:0) => Pyrophosphate + CDP-DG(i-12:0/i-15:0); enzyme: Phosphatidate cytidylyltransferase 2 (CDS2); EC 2.7.7.41
5. Glycerol 3-phosphate + CDP-DG(i-12:0/i-15:0) => PGP(i-12:0/i-15:0) + Cytidine monophosphate; enzyme: CDP-diacylglycerol--glycerol-3-phosphate 3-phosphatidyltransferase, mitochondrial (PGS1); EC 2.7.8.5
6. PGP(i-12:0/i-15:0) + Water => PG(i-12:0/i-15:0) + Phosphate; enzyme: Phosphatidylglycerophosphatase and protein-tyrosine phosphatase 1 (PTPMT1)
7. CDP-DG(i-19:0/a-13:0) + PG(i-12:0/i-15:0) => Cytidine monophosphate + CL(i-12:0/i-15:0/i-19:0/a-13:0); enzyme: Cardiolipin synthase (CRLS1)

Linked pathways
Glycolysis via Dihydroxyacetone phosphate

Proteins
Phosphatidate cytidylyltransferase 2 (CDS2, O95674); Cardiolipin synthase (CRLS1, Q9UJA2); CDP-diacylglycerol--glycerol-3-phosphate 3-phosphatidyltransferase, mitochondrial (PGS1, Q32NB8); Glycerol-3-phosphate acyltransferase 1, mitochondrial (GPAM, Q9HCL2); Glycerol-3-phosphate dehydrogenase [NAD(+)], cytoplasmic (GPD1, P21695); Phosphatidylglycerophosphatase and protein-tyrosine phosphatase 1 (PTPMT1, Q8WUK0); 1-acyl-sn-glycerol-3-phosphate acyltransferase epsilon (AGPAT5, Q9NUQ2)

Metabolites
CDP-DG(i-12:0/i-15:0); CDP-DG(i-19:0/a-13:0); CL(i-12:0/i-15:0/i-19:0/a-13:0); Coenzyme A; Cytidine monophosphate; Cytidine triphosphate; Dihydroxyacetone phosphate; Glycerol 3-phosphate; Hydrogen Ion; Isododecanoyl-CoA; Isopentadecanoyl-CoA; LPA(i-12:0/0:0); NAD; NADH; PA(i-12:0/i-15:0); PG(i-12:0/i-15:0); PGP(i-12:0/i-15:0); Phosphate; Pyrophosphate; Water

References
PMID 16678169, PMID 21173190, PMID 22409430, PMID 18238778, PMID 16460752, PMID 24549054, PMID 7772607, PMID 14702039, PMID 17974005